AGORA2 Escherichia coli O104 H4 str GOS2: Heme synthesis
Organism: Escherichia coli O104 H4 str GOS2
9 reactions and 10 genes.

1. Ferrochelatase, Cytosol
   Fe2+ + Protoporphyrin → 2 H+ + Protoheme  (cytosol)
   Genes: IQC_RS0111845

2. Heme O synthase, EC 2.5.1.-
   Farnesyl diphosphate + H2O + Protoheme → Heme O + Diphosphate  (cytosol)
   Genes: IQC_RS0111615

3. glutamate-1-semialdehyde aminotransferase, EC 5.4.3.8
   L-Glutamate 1-semialdehyde ⇌ 5-Amino-4-oxopentanoate  (cytosol)
   Genes: IQC_RS0103190

4. Porphobilinogen Synthase, EC 4.2.1.24
   2 5-Amino-4-oxopentanoate → 2 H2O + H+ + Porphobilinogen  (cytosol)
   Genes: IQC_RS0111330

5. Hydroxymethylbilane Synthase, EC 2.5.1.61, 4.3.1.8
   H2O + 4 Porphobilinogen → Hydroxymethylbilane + 4 Ammonium  (cytosol)
   Genes: IQC_RS0100720

6. Uroporphyrinogen-Iii Synthase, EC 4.2.1.75
   Hydroxymethylbilane → H2O + Uroporphyrinogen III  (cytosol)
   Genes: IQC_RS0100725 or (IQC_RS0105020 or WP_001275861.1)

7. Uroporphyrinogen Decarboxylase (Uroporphyrinogen Iii), EC 4.1.1.37
   4 H+ + Uroporphyrinogen III → 4 CO2 + Coproporphyrinogen III  (cytosol)
   Genes: IQC_RS0107505

8. Coproporphyrinogen Oxidase (O2 Required), EC 1.3.3.3
   Coproporphyrinogen III + 2 H+ + O2 → 2 CO2 + 2 H2O + Protoporphyrinogen IX  (cytosol)
   Genes: IQC_RS0116450

9. uroporphyrinogen decarboxylase (uroporphyrinogen I), EC 4.1.1.37
   UroporphyrinogenI + 4 H+ → 4 CO2 + Coproporphyrinogen I  (cytosol)
   Genes: IQC_RS0107505

Genes: IQC_RS0116450, IQC_RS0111845, IQC_RS0103190, IQC_RS0111615, IQC_RS0100720, IQC_RS0111330, IQC_RS0100725, IQC_RS0105020, WP_001275861.1, IQC_RS0107505